A KEGG organism pathway
Organism: Streptomyces lavendulae subsp. lavendulae (Prokaryotes > Bacteria > Actinomycetota > Streptomyces)
Projected from a reference pathway through KEGG orthologs, so not all of it need apply to this organism.

[Reaction sequence 1]
1. ADP => dADP. dADP + Thioredoxin disulfide + H2O <=> Thioredoxin + ADP (R02017, EC 1.17.4.1). Catalysed by ribonucleoside-diphosphate reductase alpha chain: nrdJ (SLAV_10880), nrdZ (SLAV_13475); ribonucleoside-diphosphate reductase beta chain: nrdB (SLAV_13480).
2. dADP <=> dATP. ATP + dADP <=> ADP + dATP (R01137, EC 2.7.4.6). Catalysed by nucleoside-diphosphate kinase: ndkA (SLAV_24525).
3. New starting compound: GDP => dGDP. dGDP + Thioredoxin disulfide + H2O <=> GDP + Thioredoxin (R02019, EC 1.17.4.1). Catalysed by ribonucleoside-diphosphate reductase alpha chain: nrdJ, nrdZ; ribonucleoside-diphosphate reductase beta chain: nrdB.
4. dGDP <=> dGTP. ATP + dGDP <=> ADP + dGTP (R01857, EC 2.7.4.6). Catalysed by nucleoside-diphosphate kinase: ndkA.
5. New starting compound: CDP => dCDP. dCDP + Thioredoxin disulfide + H2O <=> Thioredoxin + CDP (R02024, EC 1.17.4.1). Catalysed by ribonucleoside-diphosphate reductase alpha chain: nrdJ, nrdZ; ribonucleoside-diphosphate reductase beta chain: nrdB.
6. dCDP <=> dCTP. ATP + dCDP <=> ADP + dCTP (R02326, EC 2.7.4.6). Catalysed by nucleoside-diphosphate kinase: ndkA.
7. New starting compound: UDP <=> dUDP. dUDP + Thioredoxin disulfide + H2O <=> Thioredoxin + UDP (R02018, EC 1.17.4.1). Catalysed by ribonucleoside-diphosphate reductase alpha chain: nrdJ, nrdZ; ribonucleoside-diphosphate reductase beta chain: nrdB.
8. dUDP <=> dUTP. ATP + dUDP <=> ADP + dUTP (R02331, EC 2.7.4.6). Catalysed by nucleoside-diphosphate kinase: ndkA.

[Reaction sequence 2]
1. UDP <=> dUDP. Reaction R02018 (nrdJ, nrdZ, nrdB), as in step 7 of reaction sequence 1.
2. dUDP <=> dUTP. Reaction R02331 (ndkA), as in step 8 of reaction sequence 1.
3. dUTP => dUMP. dUTP + H2O <=> dUMP + Diphosphate (R02100, EC 3.6.1.23). Catalysed by dUTP diphosphatase: dut (SLAV_10525).
4. dUMP => dTMP. 5,10-Methylenetetrahydrofolate + dUMP + NADPH + H+ <=> Tetrahydrofolate + dTMP + NADP+ (R06613, EC 2.1.1.148). Catalysed by thymidylate synthase (FAD): thyX (SLAV_11240).
5. dTMP => dTDP. ATP + dTMP <=> ADP + dTDP (R02094, EC 2.7.4.9). Catalysed by dTMP kinase: tmk (SLAV_20775).
6. dTDP <=> dTTP. ATP + dTDP <=> ADP + dTTP (R02093, EC 2.7.4.6). Catalysed by nucleoside-diphosphate kinase: ndkA.

[Reaction sequence 3]
1. IMP => Xanthosine 5'-phosphate. IMP + NAD+ + H2O <=> Xanthosine 5'-phosphate + NADH + H+ (R01130, EC 1.1.1.205). Catalysed by IMP dehydrogenase: SLAV_15580, guaB3 (SLAV_15585), guaB4 (SLAV_27360).
2. Xanthosine 5'-phosphate => GMP. ATP + Xanthosine 5'-phosphate + Ammonia <=> AMP + Diphosphate + GMP (R01230, EC 6.3.5.2). Catalysed by GMP synthase (glutamine-hydrolysing): guaA (SLAV_15515). Alternatively: ATP + Xanthosine 5'-phosphate + L-Glutamine + H2O <=> AMP + Diphosphate + GMP + L-Glutamate (R01231, EC 6.3.5.2). Catalysed by GMP synthase (glutamine-hydrolysing): guaA.
3. GMP <=> GDP. ATP + GMP <=> ADP + GDP (R00332, EC 2.7.4.8). Catalysed by guanylate kinase: gmk (SLAV_30130).
4. GDP <=> GTP. ATP + GDP <=> ADP + GTP (R00330, EC 2.7.4.6). Catalysed by nucleoside-diphosphate kinase: ndkA.

[Reaction sequence 4]
1. UMP <=> UDP. ATP + UMP <=> ADP + UDP (R00158, EC 2.7.4.22). Catalysed by uridylate kinase: pyrH (SLAV_11625).
2. UDP <=> UTP. ATP + UDP <=> ADP + UTP (R00156, EC 2.7.4.6). Catalysed by nucleoside-diphosphate kinase: ndkA.
3. UTP => CTP. ATP + UTP + Ammonia <=> ADP + Orthophosphate + CTP (R00571, EC 6.3.4.2). Catalysed by CTP synthase: pyrG2 (SLAV_28565). Alternatively: ATP + UTP + L-Glutamine + H2O <=> ADP + Orthophosphate + CTP + L-Glutamate (R00573, EC 6.3.4.2). Catalysed by CTP synthase: pyrG2.
4. CTP <=> CDP. ATP + CDP <=> ADP + CTP (R00570, EC 2.7.4.6). Catalysed by nucleoside-diphosphate kinase: ndkA.

[Reaction sequence 5 (genes listed for only part of it)]
1. AMP => IMP. Reaction R00181. No gene is listed for this step.
2. IMP => Inosine. IMP + H2O <=> Inosine + Orthophosphate (R01126, EC 3.1.3.5). Catalysed by 5'-nucleotidase: yhcR1 (SLAV_05045), yhcR2 (SLAV_17915); 5'-nucleotidase: nagD (SLAV_23685); 5'/3'-nucleotidase: surE (SLAV_03165).
3. From the substrate of step 1: AMP => Adenosine. AMP + H2O <=> Adenosine + Orthophosphate (R00183, EC 3.1.3.5). Catalysed by 5'-nucleotidase: yhcR1, yhcR2; 5'-nucleotidase: nagD; 5'/3'-nucleotidase: surE.
4. Adenosine => Inosine. Adenosine + H2O <=> Inosine + Ammonia (R01560, EC 3.5.4.4). Catalysed by adenosine deaminase: SLAV_15035, SLAV_16060; purine-nucleoside/S-methyl-5'-thioadenosine phosphorylase / adenosine deaminase: yfiH (SLAV_26830).
5. Inosine <=> Hypoxanthine. Inosine + Orthophosphate <=> Hypoxanthine + alpha-D-Ribose 1-phosphate (R01863, EC 2.4.2.1). Catalysed by purine-nucleoside phosphorylase: punA (SLAV_14955); purine-nucleoside/S-methyl-5'-thioadenosine phosphorylase / adenosine deaminase: yfiH.
6. Hypoxanthine => Xanthine. Hypoxanthine + NAD+ + H2O <=> Xanthine + NADH + H+ (R01768, EC 1.17.1.4). Catalysed by xanthine dehydrogenase small subunit: ndhF1 (SLAV_05140); xanthine dehydrogenase large subunit: xdhA1 (SLAV_05145).
7. Xanthine => Urate. Xanthine + NAD+ + H2O <=> Urate + NADH + H+ (R02103, EC 1.17.1.4). Catalysed by xanthine dehydrogenase small subunit: ndhF1; xanthine dehydrogenase large subunit: xdhA1.

[Reaction sequence 6]
1. IMP => N6-(1,2-Dicarboxyethyl)-AMP. GTP + IMP + L-Aspartate <=> GDP + Orthophosphate + N6-(1,2-Dicarboxyethyl)-AMP (R01135, EC 6.3.4.4). Catalysed by adenylosuccinate synthase: purA (SLAV_20385).
2. N6-(1,2-Dicarboxyethyl)-AMP => AMP. N6-(1,2-Dicarboxyethyl)-AMP <=> Fumarate + AMP (R01083, EC 4.3.2.2). Catalysed by adenylosuccinate lyase: purB (SLAV_31210).
3. AMP <=> ADP. ATP + AMP <=> 2 ADP (R00127, EC 2.7.4.3). Catalysed by adenylate kinase: adk1 (SLAV_09040), adk2 (SLAV_15830).
4. ADP <=> ATP. ATP + NDP <=> ADP + Nucleoside triphosphate (R00331, EC 2.7.4.6). Catalysed by nucleoside-diphosphate kinase: ndkA.

[Reaction sequence 7]
1. GMP => Guanosine. GMP + H2O <=> Guanosine + Orthophosphate (R01227, EC 3.1.3.5). Catalysed by 5'-nucleotidase: yhcR1, yhcR2; 5'-nucleotidase: nagD; 5'/3'-nucleotidase: surE.
2. Guanosine <=> Guanine. Guanosine + Orthophosphate <=> Guanine + alpha-D-Ribose 1-phosphate (R02147, EC 2.4.2.1). Catalysed by purine-nucleoside phosphorylase: punA; purine-nucleoside/S-methyl-5'-thioadenosine phosphorylase / adenosine deaminase: yfiH.
3. Guanine => Xanthine. Guanine + H2O <=> Xanthine + Ammonia (R01676, EC 3.5.4.3). Catalysed by guanine deaminase: guaD2 (SLAV_21930).
4. Xanthine => Urate. Reaction R02103 (ndhF1, xdhA1), as in step 7 of reaction sequence 5.

[Further reactions]
* Adenine <=> AMP. AMP + Diphosphate <=> Adenine + 5-Phospho-alpha-D-ribose 1-diphosphate (R00190, EC 2.4.2.7). Catalysed by adenine phosphoribosyltransferase: apt (SLAV_29930).
* Hypoxanthine => IMP. IMP + Diphosphate <=> Hypoxanthine + 5-Phospho-alpha-D-ribose 1-diphosphate (R01132, EC 2.4.2.8). Catalysed by hypoxanthine phosphoribosyltransferase: hpt (SLAV_21000).
* GMP => IMP. IMP + Ammonia + NADP+ <=> GMP + NADPH + H+ (R01134, EC 1.7.1.7). Catalysed by GMP reductase: guaB5 (SLAV_30360).
* dGTP => Deoxyguanosine. dGTP + H2O <=> Deoxyguanosine + Triphosphate (R01856, EC 3.1.5.1). Catalysed by dGTPase: dgt (SLAV_25045).
* dGMP => Deoxyguanosine. dGMP + H2O <=> Deoxyguanosine + Orthophosphate (R01968, EC 3.1.3.5). Catalysed by 5'-nucleotidase: yhcR1, yhcR2; 5'-nucleotidase: nagD; 5'/3'-nucleotidase: surE.
* Deoxyguanosine <=> Guanine. Deoxyguanosine + Orthophosphate <=> Guanine + 2-Deoxy-D-ribose 1-phosphate (R01969, EC 2.4.2.1). Catalysed by purine-nucleoside phosphorylase: punA.
* Guanine => GMP. GMP + Diphosphate <=> Guanine + 5-Phospho-alpha-D-ribose 1-diphosphate (R01229, EC 2.4.2.8). Catalysed by hypoxanthine phosphoribosyltransferase: hpt.
* dGMP <=> dGDP. ATP + dGMP <=> ADP + dGDP (R02090, EC 2.7.4.8). Catalysed by guanylate kinase: gmk.
* Cytosine => Uracil. Cytosine + H2O <=> Uracil + Ammonia (R00974, EC 3.5.4.1). Catalysed by cytosine/creatinine deaminase: atzC1 (SLAV_16115), codA2 (SLAV_20545).
* Uracil => UMP. UMP + Diphosphate <=> Uracil + 5-Phospho-alpha-D-ribose 1-diphosphate (R00966, EC 2.4.2.9). Catalysed by uracil phosphoribosyltransferase: upp1 (SLAV_18545), upp2 (SLAV_40145); pyrimidine operon attenuation protein / uracil phosphoribosyltransferase: pyrR (SLAV_30085).
* UMP => Uridine. UMP + H2O <=> Uridine + Orthophosphate (R00963, EC 3.1.3.5). Catalysed by 5'-nucleotidase: yhcR1, yhcR2; 5'-nucleotidase: nagD; 5'/3'-nucleotidase: surE.
* Uridine => Uracil. Uridine + H2O <=> Uracil + D-Ribose (R01080, EC 3.2.2.3). Catalysed by inosine/uridine nucleosidase: rihA (SLAV_35165).
* CMP => Cytidine. CMP + H2O <=> Cytidine + Orthophosphate (R00511, EC 3.1.3.5). Catalysed by 5'-nucleotidase: yhcR1, yhcR2; 5'-nucleotidase: nagD; 5'/3'-nucleotidase: surE.
* CMP <=> CDP. ATP + CMP <=> ADP + CDP (R00512, EC 2.7.4.25). Catalysed by CMP/dCMP kinase: cmk (SLAV_28660).
* Cytidine => Uridine. Cytidine + H2O <=> Uridine + Ammonia (R01878, EC 3.5.4.5). Catalysed by cytidine deaminase: cdd (SLAV_15105).
* dUMP => dUDP. ATP + dUMP <=> ADP + dUDP (R02098, EC 2.7.4.9). Catalysed by dTMP kinase: tmk.
* dUMP => Deoxyuridine. dUMP + H2O <=> Deoxyuridine + Orthophosphate (R02102, EC 3.1.3.5). Catalysed by 5'-nucleotidase: yhcR1, yhcR2; 5'-nucleotidase: nagD; 5'/3'-nucleotidase: surE.
* Deoxyuridine => dUMP. ATP + Deoxyuridine <=> ADP + dUMP (R02099, EC 2.7.1.21). Catalysed by thymidine kinase: tdk (SLAV_10660).
* dCMP => Deoxycytidine. dCMP + H2O <=> Deoxycytidine + Orthophosphate (R01664, EC 3.1.3.5). Catalysed by 5'-nucleotidase: yhcR1, yhcR2; 5'-nucleotidase: nagD; 5'/3'-nucleotidase: surE.
* dCMP <=> dCDP. ATP + dCMP <=> ADP + dCDP (R01665, EC 2.7.4.25). Catalysed by CMP/dCMP kinase: cmk.
* Deoxycytidine => Deoxyuridine. Deoxycytidine + H2O <=> Deoxyuridine + Ammonia (R02485, EC 3.5.4.5). Catalysed by cytidine deaminase: cdd.
* dCTP => dUTP. dCTP + H2O <=> dUTP + Ammonia (R02325, EC 3.5.4.13). Catalysed by dCTP deaminase: dcd (SLAV_20210).
* dTMP => Thymidine. dTMP + H2O <=> Thymidine + Orthophosphate (R01569, EC 3.1.3.5). Catalysed by 5'-nucleotidase: yhcR1, yhcR2; 5'-nucleotidase: nagD; 5'/3'-nucleotidase: surE.
* Thymidine => dTMP. ATP + Thymidine <=> ADP + dTMP (R01567, EC 2.7.1.21). Catalysed by thymidine kinase: tdk.
* Thymidine <=> Thymine. Thymidine + Orthophosphate <=> Thymine + 2-Deoxy-D-ribose 1-phosphate (R01570, EC 2.4.2.4). Catalysed by thymidine phosphorylase: pdp (SLAV_15100).
* dTTP => dTMP. dTTP + H2O <=> dTMP + Diphosphate (R11323, EC 3.6.1.-). Catalysed by nucleoside triphosphate pyrophosphatase: maf (SLAV_14925).
* Inosine => Hypoxanthine. Inosine + H2O <=> Hypoxanthine + D-Ribose (R01770, EC 3.2.2.2). Catalysed by inosine/uridine nucleosidase: rihA.
* Adenosine <=> AMP. ATP + Adenosine <=> ADP + AMP (R00185, EC 2.7.1.20). Catalysed by adenosine kinase: adoK1 (SLAV_09145), adoK2 (SLAV_26435), adoK3 (SLAV_40460).
* Adenosine <=> Adenine. Adenosine + Orthophosphate <=> Adenine + alpha-D-Ribose 1-phosphate (R01561, EC 2.4.2.1). Catalysed by purine-nucleoside phosphorylase: punA; purine-nucleoside/S-methyl-5'-thioadenosine phosphorylase / adenosine deaminase: yfiH.
* Xanthine => Xanthosine 5'-phosphate. Xanthosine 5'-phosphate + Diphosphate <=> Xanthine + 5-Phospho-alpha-D-ribose 1-diphosphate (R02142, EC 2.4.2.8). Catalysed by hypoxanthine phosphoribosyltransferase: hpt.
* Xanthosine 5'-phosphate => Xanthosine. Xanthosine 5'-phosphate + H2O <=> Xanthosine + Orthophosphate (R02719, EC 3.1.3.5). Catalysed by 5'-nucleotidase: yhcR1, yhcR2; 5'-nucleotidase: nagD; 5'/3'-nucleotidase: surE.
* Xanthosine <=> Xanthine. Xanthosine + Orthophosphate <=> Xanthine + alpha-D-Ribose 1-phosphate (R02297, EC 2.4.2.1). Catalysed by purine-nucleoside phosphorylase: punA.
* UTP => UMP. UTP + H2O <=> UMP + Diphosphate (R00662, EC 3.6.1.-). Catalysed by nucleoside triphosphate pyrophosphatase: maf.
* CTP => CMP. CTP + H2O <=> CMP + Diphosphate (R00515, EC 3.6.1.-). Catalysed by nucleoside triphosphate pyrophosphatase: maf.
* XTP => Xanthosine 5'-phosphate. XTP + H2O <=> Xanthosine 5'-phosphate + Diphosphate (R02720, EC 3.6.1.66). Catalysed by XTP/dITP diphosphohydrolase: rdgB (SLAV_23490).
* dIDP <=> dITP. ATP + dIDP <=> ADP + dITP (R03530, EC 2.7.4.6). Catalysed by nucleoside-diphosphate kinase: ndkA.
* dITP => 2'-Deoxyinosine 5'-phosphate. dITP + H2O <=> 2'-Deoxyinosine 5'-phosphate + Diphosphate (R03531, EC 3.6.1.66). Catalysed by XTP/dITP diphosphohydrolase: rdgB.
* 2'-Deoxyinosine 5'-phosphate => Deoxyinosine. 2'-Deoxyinosine 5'-phosphate + H2O <=> Deoxyinosine + Orthophosphate (R12958, EC 3.1.3.5). Catalysed by 5'-nucleotidase: yhcR1, yhcR2; 5'-nucleotidase: nagD; 5'/3'-nucleotidase: surE.
* Deoxyinosine <=> Hypoxanthine. Deoxyinosine + Orthophosphate <=> Hypoxanthine + 2-Deoxy-D-ribose 1-phosphate (R02748, EC 2.4.2.1). Catalysed by purine-nucleoside phosphorylase: punA.
* IDP <=> ITP. ATP + IDP <=> ADP + ITP (R00722, EC 2.7.4.6). Catalysed by nucleoside-diphosphate kinase: ndkA.
* dAMP <=> dADP. ATP + dAMP <=> ADP + dADP (R01547, EC 2.7.4.3). Catalysed by adenylate kinase: adk1, adk2.
* dAMP => Deoxyadenosine. dAMP + H2O <=> Deoxyadenosine + Orthophosphate (R02088, EC 3.1.3.5). Catalysed by 5'-nucleotidase: yhcR1, yhcR2; 5'-nucleotidase: nagD; 5'/3'-nucleotidase: surE.
* Deoxyadenosine => Deoxyinosine. Deoxyadenosine + H2O <=> Deoxyinosine + Ammonia (R02556, EC 3.5.4.4). Catalysed by adenosine deaminase: SLAV_15035, SLAV_16060.
* Deoxyadenosine <=> Adenine. Deoxyadenosine + Orthophosphate <=> Adenine + 2-Deoxy-D-ribose 1-phosphate (R02557, EC 2.4.2.1). Catalysed by purine-nucleoside phosphorylase: punA.

This pathway is Nucleotide metabolism - Streptomyces lavendulae subsp. lavendulae.
KEGG pathway slx01232
Class: Pathway map

[Modules complete in this genome]
* Adenine ribonucleotide biosynthesis, IMP => ADP,ATP (M00049)
* Guanine ribonucleotide biosynthesis, IMP => GDP,GTP (M00050)
* Pyrimidine ribonucleotide biosynthesis, UMP => UDP/UTP,CDP/CTP (M00052)
* Deoxyribonucleotide biosynthesis, ADP/GDP/CDP/UDP => dATP/dGTP/dCTP/dUTP (M00053)
* Pyrimidine deoxyribonucleotide biosynthesis, UDP => dTTP (M00938)
* Guanine ribonucleotide degradation, GMP => Urate (M00959)
* Adenine ribonucleotide degradation, AMP => Urate (M00958)
